Organism: Bos taurus
Category: Metabolic
Propagated by homology from PW042726

Summary
A triglyceride (TG, triacylglycerol, TAG, or triacylglyceride) is an ester derived from glycerol and three fatty acids. Triglycerides are the main constituents of body fat in humans and other animals, as well as vegetable fat. They are also present in the blood to enable the bidirectional transference of adipose fat and blood glucose from the liver, and are a major component of human skin oils. (Wikipedia) De novo biosynthesis of triglycerides is also known as the phosphatidic acid pathway, and it is mainly associated with the liver and adipose tissue. All membrane-localized enzymes are coloured dark green in the image. First, dihydroxyacetone phosphate (or glycerone phosphate) from glycolysis is used by the cytosolic enzyme glycerol-3-phosphate dehydrogenase [NAD(+)] to synthesize sn-glycerol 3-phosphate. Second, the mitochondrial outer membrane enzyme glycerol-3-phosphate acyltransferase esterifies an acyl-group to the sn-1 position of sn-glycerol 3-phosphate to form 1-acyl-sn-glycerol 3-phosphate (lysophosphatidic acid or LPA). The next three steps are localized to the endoplasmic reticulum membrane. The enzyme 1-acyl-sn-glycerol-3-phosphate acyltransferase converts LPA into phosphatidic acid (1,2-diacyl-sn-glycerol 3-phosphate) by esterifying an acyl-group to the sn-2 position of the glycerol backbone. Next, magnesium-dependent phosphatidate phosphatase catalyzes the conversion of phosphatidic acid into diacylglycerol. Last, the enzyme diacylglycerol O-acyltransferase synthesizes triacylglycerol from diacylglycerol and a fatty acyl-CoA.

Reactions among these elements
1. Dihydroxyacetone phosphate + NADH => Glycerol 3-phosphate + NAD; catalyst: Glycerol-3-phosphate dehydrogenase [NAD(+)], cytoplasmic (GPD1)
2. Isodocosanoyl-CoA + Glycerol 3-phosphate => Coenzyme A + LysoPA(i-22:0/0:0); catalyst: Glycerol-3-phosphate acyltransferase (GNPAT)
3. LysoPA(i-22:0/0:0) + Nonadecanoyl-CoA => Coenzyme A + PA(i-22:0/19:0); catalyst: 1-Acyl-sn-glycerol-3-phosphate acyltransferase
4. PA(i-22:0/19:0) + Water => DG(i-22:0/19:0/0:0) + Phosphate; catalyst: Phosphatidate phosphatase
5. DG(i-22:0/19:0/0:0) + Docosanoyl-CoA => TG(i-22:0/19:0/22:0) + Coenzyme A; catalyst: Diacylglycerol O-acyltransferase

Proteins
Glycerol-3-phosphate dehydrogenase [NAD(+)], cytoplasmic (GPD1, Q5EA88)

Metabolites
Coenzyme A; DG(i-22:0/19:0/0:0); Dihydroxyacetone phosphate; Docosanoyl-CoA; Glycerol 3-phosphate; Hydrogen Ion; Isodocosanoyl-CoA; LysoPA(i-22:0/0:0); NAD; NADH; Nonadecanoyl-CoA; PA(i-22:0/19:0); Phosphate; TG(i-22:0/19:0/22:0); Water

Pathway: De Novo Triacylglycerol Biosynthesis TG(i-22:0/19:0/22:0) (PW166846)